A KEGG organism pathway
Organism: Mycoplasmoides gallisepticum NY01_2001.047-5-1P (Prokaryotes > Bacteria > Mycoplasmatota > Mycoplasmoides)
Derived from the reference map by orthology, which does not show that the pathway is active here.

[Genes]
  ppa (HFMG01NYA_2145): inorganic pyrophosphatase [K01507; EC 3.6.1.1]
  atpB (HFMG01NYA_2302): F-type H+-transporting ATPase subunit a [K02108]
  atpF (HFMG01NYA_2310): F-type H+-transporting ATPase subunit b [K02109]
  atpE (HFMG01NYA_2309): F-type H+-transporting ATPase subunit c [K02110]
  atpA (HFMG01NYA_2319): F-type H+/Na+-transporting ATPase subunit alpha [K02111; EC 7.1.2.2, 7.2.2.1]
  aptA (HFMG01NYA_5059): F-type H+/Na+-transporting ATPase subunit alpha [K02111; EC 7.1.2.2, 7.2.2.1]
  atpD (HFMG01NYA_2337): F-type H+/Na+-transporting ATPase subunit beta [K02112; EC 7.1.2.2, 7.2.2.1]
  atpD (HFMG01NYA_5458): F-type H+/Na+-transporting ATPase subunit beta [K02112; EC 7.1.2.2, 7.2.2.1]
  atpH (HFMG01NYA_2314): F-type H+-transporting ATPase subunit delta [K02113]
  atpC (HFMG01NYA_2350): F-type H+-transporting ATPase subunit epsilon [K02114]
  atpG (HFMG01NYA_2328): F-type H+-transporting ATPase subunit gamma [K02115]

The pathway described above: Oxidative phosphorylation - Mycoplasmoides gallisepticum NY01_2001.047-5-1P
KEGG pathway mgt00190
Class: Metabolism > Energy metabolism

[Modules complete in this genome]
  F-type ATPase, prokaryotes and chloroplasts (M00157)
